One subsystem of Bifidobacterium adolescentis ATCC 15703 (Lishijiagg/GEM_for_AI_training), a genome-scale metabolic model of Bifidobacterium adolescentis ATCC 15703: 10 reactions and 98 genes.
The model file names no subsystems; reactions are grouped by the subsystem or pathway that their identifiers have in BiGG, VMH, KEGG or MetaCyc, so a group may be only a fragment of its pathway.

- ATP-energy + H2O → ADP + H+ + phosphate in the cytosol. Demand for ATP, Cytosolic, no gene assigned.
- → DNA replication in the cytosol. DNA replication, encoded by 367928.17.peg.7 and 367928.17.peg.6 and 367928.17.peg.537 and 367928.17.peg.927 and (367928.17.peg.1067 or 367928.17.peg.1217) and (367928.17.peg.1587 or 367928.17.peg.491) and 367928.17.peg.179 and 367928.17.peg.1094 and 367928.17.peg.177 and 367928.17.peg.1 and 367928.17.peg.150 and 367928.17.peg.741 and 367928.17.peg.3 and 367928.17.peg.585 and 367928.17.peg.1028 and 367928.17.peg.1091.
- → Protein biosynthesis in the cytosol. Protein biosynthesis, encoded by 367928.17.peg.404 and 367928.17.peg.365 and 367928.17.peg.366 and 367928.17.peg.361 and 367928.17.peg.350 and 367928.17.peg.1586 and 367928.17.peg.232 and 367928.17.peg.363 and 367928.17.peg.353 and 367928.17.peg.352 and 367928.17.peg.471 and 367928.17.peg.858 and 367928.17.peg.22 and 367928.17.peg.1001 and 367928.17.peg.262 and 367928.17.peg.572 and 367928.17.peg.357 and 367928.17.peg.930 and 367928.17.peg.839 and 367928.17.peg.374 and 367928.17.peg.1002 and 367928.17.peg.1564 and 367928.17.peg.988 and 367928.17.peg.368 and 367928.17.peg.587 and 367928.17.peg.620 and 367928.17.peg.333 and 367928.17.peg.354 and 367928.17.peg.1763 and 367928.17.peg.334 and 367928.17.peg.307 and 367928.17.peg.223 and 367928.17.peg.1161 and 367928.17.peg.1160 and 367928.17.peg.243 and 367928.17.peg.397 and 367928.17.peg.373 and 367928.17.peg.349 and 367928.17.peg.1588 and 367928.17.peg.358 and 367928.17.peg.359 and 367928.17.peg.1280 and 367928.17.peg.571 and 367928.17.peg.1646 and 367928.17.peg.355 and 367928.17.peg.360 and 367928.17.peg.364 and 367928.17.peg.1563 and 367928.17.peg.367 and 367928.17.peg.619 and 367928.17.peg.751 and 367928.17.peg.193 and 367928.17.peg.1554 and 367928.17.peg.1565 and 367928.17.peg.270 and 367928.17.peg.362 and 367928.17.peg.281 and 367928.17.peg.348 and 367928.17.peg.356 and 367928.17.peg.801 and 367928.17.peg.745 and 367928.17.peg.1585 and 367928.17.peg.308 and 367928.17.peg.1524 and 367928.17.peg.347 and 367928.17.peg.254 and 367928.17.peg.372 and 367928.17.peg.318 and 367928.17.peg.229 and 367928.17.peg.376 and 367928.17.peg.263.
- → RNA transcription in the cytosol. RNA transcription, encoded by 367928.17.peg.1750 and 367928.17.peg.1095 and 367928.17.peg.1762 and 367928.17.peg.375 and 367928.17.peg.226 and 367928.17.peg.1422 and 367928.17.peg.242 and 367928.17.peg.1423 and 367928.17.peg.381.
Boundary reactions, cytosol, leaves the system: 5-deoxyribose; 5-Deoxyadenosine; 2-hydroxymethyl phenol; 5-Methylthio-D-ribose; Glycolaldehyde; Sodium.

Subsystem: Exchange/demand reaction